# Cardiolipin Biosynthesis CL(11:0/i-13:0/i-13:0/a-15:0) (PW189073)

Organism: Homo sapiens
Category: Metabolic

## Description
Cardiolipin (CL) is an important component of the inner mitochondrial membrane where it constitutes about 20% of the total lipid composition. It is essential for the optimal function of numerous enzymes that are involved in mitochondrial energy metabolism (Wikipedia). Cardiolipin biosynthesis occurs mainly in the mitochondria, but there also exists an alternative synthesis route for CDP-diacylglycerol that takes place in the endoplasmic reticulum. This second route may supplement this pathway. All membrane-localized enzymes are coloured dark green in the image. First, dihydroxyacetone phosphate (or glycerone phosphate) from glycolysis is used by the cytosolic enzyme glycerol-3-phosphate dehydrogenase [NAD(+)] to synthesize sn-glycerol 3-phosphate. Second, the mitochondrial outer membrane enzyme glycerol-3-phosphate acyltransferase esterifies an acyl-group to the sn-1 position of sn-glycerol 3-phosphate to form 1-acyl-sn-glycerol 3-phosphate (lysophosphatidic acid or LPA). Third, the enzyme 1-acyl-sn-glycerol-3-phosphate acyltransferase converts LPA into phosphatidic acid (PA or 1,2-diacyl-sn-glycerol 3-phosphate) by esterifying an acyl-group to the sn-2 position of the glycerol backbone. PA is then transferred to the inner mitochondrial membrane to continue cardiolipin synthesis. Fourth, magnesium-dependent phosphatidate cytidylyltransferase catalyzes the conversion of PA into CDP-diacylglycerol. Fifth, CDP-diacylglycerol--glycerol-3-phosphate 3-phosphatidyltransferase synthesizes phosphatidylglycerophosphate (PGP). Sixth, phosphatidylglycerophosphatase and protein-tyrosine phosphatase dephosphorylates PGP to form phosphatidylglycerol (PG). Last, cardiolipin synthase catalyzes the synthesis of cardiolipin by transferring a phosphatidyl group from a second CDP-diacylglycerol to PG. It requires a divalent metal cation cofactor.

## Proteins
Glycerol-3-phosphate dehydrogenase [NAD(+)], cytoplasmic (GPD1, P21695); 1-Acyl-sn-glycerol-3-phosphate acyltransferase epsilon (AGPAT5, Q9NUQ2); Phosphatidate cytidylyltransferase 2 (CDS2, O95674); CDP-diacylglycerol--glycerol-3-phosphate 3-phosphatidyltransferase, mitochondrial (PGS1, Q32NB8); Phosphatidylglycerophosphatase and protein-tyrosine phosphatase 1 (PTPMT1, Q8WUK0); Cardiolipin synthase (CRLS1, Q9UJA2); Glycerol-3-phosphate acyltransferase

## Genes in the diagram
GPAM

## Metabolites
CDP-DG(i-13:0/a-15:0); Coenzyme A; Cytidine monophosphate; Cytidine triphosphate; Dihydroxyacetone phosphate; Glycerol 3-phosphate; Hydrogen Ion; Isotridecanoyl-CoA; NAD; NADH; PG(16:0/16:0); Phosphate; Pyrophosphate; Undecanoyl-CoA; Water

## Reactions among these elements
1. Dihydroxyacetone phosphate + NADH => Glycerol 3-phosphate + NAD; enzyme: Glycerol-3-phosphate dehydrogenase [NAD(+)], cytoplasmic (GPD1)

## References
PMID 16678169, PMID 21173190, PMID 22409430, PMID 18238778